AGORA2 Helicobacter pylori Hp P 4: Nucleotide interconversion
Organism: Helicobacter pylori Hp P 4
52 reactions and 28 genes.
Reactions are grouped by the subsystem they have in other AGORA2 strains.

reaction | equation | compartment | EC | gene rule | PMID
23PDE2: 2,3-Cyclic UMP 3-nucleotidohydrolase | 2,3-cyclic UMP(1-) + Water => 3-UMP(2-) + proton | cytoplasm | 3.1.4.16 | AYS44_RS01460 or WP_000733540.1 | -
23PDE4: 2,3-Cyclic CMP 3-nucleotidohydrolase | 2,3-Cyclic CMP + Water => 3-cmp + proton | cytoplasm | 3.1.4.16 | AYS44_RS01460 or WP_000733540.1 | -
23PDE7: 2,3-Cyclic AMP 3-nucleotidohydrolase | 2,3-Cyclic AMP + Water => 3-AMP(2-) + proton | cytoplasm | 3.1.4.16 | WP_000733540.1 or AYS44_RS01460 | -
23PDE9: 2,3-Cyclic GMP 3-nucleotidohydrolase | 2,3-Cyclic GMP + Water => 3-GMP + proton | cytoplasm | 3.1.4.16 | AYS44_RS01460 or WP_000733540.1 | -
ADK1: Adenylate Kinase | AMP + ATP <=> 2 ADP | cytoplasm | 2.7.4.3 | 992075.3.803_17.peg | -
ADK2: adenylate kinase (Inorganic triphosphate) | AMP + triphosphate(5-) <=> ADP + Diphosphate | cytoplasm | 2.7.4.3 | AYS44_RS03885 or WP_000811254.1 | -
ADK3: Adentylate Kinase (GTP) | AMP + GTP <=> ADP + GDP | cytoplasm | 2.7.4.10, 2.7.4.4 | 992075.3.803_17.peg | -
ADNK1: Adenosine Kinase | Adenosine + ATP => ADP + AMP + proton | cytoplasm | 2.7.1.20, 2.7.1.74 | WP_000601313.1 or AYS44_RS05760 | -
BPNT: 3, 5-Bisphosphate Nucleotidase | Water + adenosine 3,5-bismonophosphate(4-) => AMP + hydrogenphosphate | cytoplasm | 3.1.3.7, 3.1.3.97 | - | -
CYTK1: Cytidylate Kinase (CMP) | ATP + CMP <=> ADP + CDP | cytoplasm | 2.7.4.14, 2.7.4.25 | - | -
ADK5: adenylate kinase (CTP) | AMP + CTP <=> ADP + CDP | cytoplasm | - | 992075.3.803_17.peg | -
NDPK3: Nucleoside-Diphosphate Kinase (ATP:CDP) | ATP + CDP <=> ADP + CTP | cytoplasm | 2.7.4.6 | AYS44_RS01910 or WP_000813744.1 | -
DCTPD2: dCTP deaminase | CTP + Water + proton => Ammonium + UTP | cytoplasm | 3.5.4.13 | AYS44_RS05210 or WP_000523107.1 | -
CTPS1: CTP Synthase (NH3) | ATP + Ammonium + UTP => ADP + CTP + 2 proton + hydrogenphosphate | cytoplasm | 6.3.4.2 | AYS44_RS02655 | -
NDPK2: Nucleoside-Diphosphate Kinase (ATP:UDP) | ATP + UDP <=> ADP + UTP | cytoplasm | 2.7.4.6 | 992075.3.394_16.peg | -
UTPATPT: Uridine triphosphate:AMP phosphotransferase | AMP + UTP <=> ADP + UDP | cytoplasm | 2.7.4.10 | 992075.3.803_17.peg | -
RNDR3: Ribonucleoside-Diphosphate Reductase (CDP) | CDP + Reduced thioredoxin => dCDP + Water + Oxidized thioredoxin | cytoplasm | 1.17.4.1 | AYS44_RS05170 or AYS44_RS04200 | -
ADK8: adenylate kinase (dCTP) | AMP + dCTP <=> ADP + dCDP | cytoplasm | - | 992075.3.803_17.peg | -
NDPK7: Nucleoside-Diphosphate Kinase (ATP:dCDP) | ATP + dCDP <=> ADP + dCTP | cytoplasm | 2.7.4.6 | AYS44_RS01910 or WP_000813744.1 | -
DCTPD: dCTP deaminase | dCTP + Water + proton => dUTP + Ammonium | cytoplasm | 3.5.4.13 | AYS44_RS05210 or WP_000523107.1 | -
ADK11: adenylate kinase (dUTP) | AMP + dUTP <=> ADP + dUDP | cytoplasm | - | 992075.3.803_17.peg | -
NDPK6: Nucleoside-Diphosphate Kinase (ATP:dUDP) | ATP + dUDP <=> ADP + dUTP | cytoplasm | 2.7.4.6 | AYS44_RS01910 or WP_000813744.1 | -
URIDK3: ATP:dUMP Phosphotransferase | ATP + dUMP <=> ADP + dUDP | cytoplasm | 3.2.1.18 | WP_001058030.1 or AYS44_RS02550 or WP_000289046.1 | -
DGK1: Deoxyguanylate Kinase (dGMP:ATP) | ATP + dGMP <=> ADP + dGDP | cytoplasm | 2.7.4.12, 2.7.4.13, 2.7.4.8 | AYS44_RS02550 or WP_001058030.1 or WP_001058030.1 or AYS44_RS02550 | -
ADK9: adenylate kinase (dGTP) | AMP + dGTP <=> ADP + dGDP | cytoplasm | - | 992075.3.803_17.peg | -
NDPK5: Nucleoside-Diphosphate Kinase (ATP:dGDP) | ATP + dGDP <=> ADP + dGTP | cytoplasm | 2.7.4.6 | AYS44_RS01910 or WP_000813744.1 | -
DURIPP: Deoxyuridine Phosphorylase | Deoxyuridine + hydrogenphosphate <=> 2-Deoxy-D-ribose 1-phosphate + uracil | cytoplasm | 2.4.2.1, 2.4.2.2, 2.4.2.3, 2.4.2.4 | AYS44_RS06815 or WP_000725442.1 or WP_000187731.1 | -
NDPK1: Nucleoside-Diphosphate Kinase (ATP:GDP) | ATP + GDP <=> ADP + GTP | cytoplasm | 2.7.4.6 | AYS44_RS01910 or WP_000813744.1 | -
NDPK10: Nucleoside-Diphosphate Kinase (ATP:DIDP) | ATP + dIDP <=> ADP + dITP(4-) | cytoplasm | 2.7.4.6 | WP_000813744.1 | -
NDPK9: Nucleoside-Diphosphate Kinase (ATP:IDP) | ATP + IDP(3-) <=> ADP + ITP(3-) | cytoplasm | 2.7.4.6 | AYS44_RS01910 or WP_000813744.1 | -
NPPH: ATP:nucleoside-phosphate phosphotransferase | ATP + Nucleoside phosphate <=> ADP + Nucleoside diphosphate | cytoplasm | - | WP_001058030.1 or AYS44_RS02550 | -
PPGPPDP: guanosine-3,5-bis(diphosphate) 3-diphosphatase | Water + Guanosine 3,5-bis(diphosphate) => GDP + Diphosphate | cytoplasm | 3.1.7.2 | AYS44_RS04680 | -
PUNP1: Purine-Nucleoside Phosphorylase (Adenosine) | Adenosine + hydrogenphosphate <=> Adenine + alpha-D-Ribose 1-phosphate | cytoplasm | 2.4.2.1 | AYS44_RS06815 or WP_000187731.1 or WP_000725442.1 | -
PUNP7: Purine-Nucleoside Phosphorylase (Xanthosine) | hydrogenphosphate + xanthosine <=> alpha-D-Ribose 1-phosphate + Xanthine | cytoplasm | 2.4.2.-, 2.4.2.1 | AYS44_RS06815 or WP_000725442.1 or WP_000187731.1 | -
RNDR1: Ribonucleoside-Diphosphate Reductase (ADP) | ADP + Reduced thioredoxin => dADP + Water + Oxidized thioredoxin | cytoplasm | 1.17.4.1 | AYS44_RS05170 or AYS44_RS04200 | -
ADK7: adenylate kinase (dATP) | AMP + dATP <=> ADP + dADP | cytoplasm | - | 992075.3.803_17.peg | -
GK2: guanylate kinase (GMPdATP) | dATP + GMP <=> dADP + GDP | cytoplasm | 2.7.4.8 | WP_001058030.1 or AYS44_RS02550 | -
NDPK8: Nucleoside-Diphosphate Kinase (ATP:dADP) | ATP + dADP <=> ADP + dATP | cytoplasm | 2.7.4.6 | AYS44_RS01910 or WP_000813744.1 | -
r0345: ATP:AMP Phosphotransferase Ec:2.7.4.11 | ATP + dAMP(2-) <=> ADP + dADP | cytoplasm | 2.7.4.11 | WP_000811254.1 or AYS44_RS03885 | -
RNDR2: Ribonucleoside-Diphosphate Reductase (GDP) | GDP + Reduced thioredoxin => dGDP + Water + Oxidized thioredoxin | cytoplasm | 1.17.4.1 | AYS44_RS05170 or AYS44_RS04200 | -
RNDR4: Ribonucleoside-Diphosphate Reductase (UDP) | Reduced thioredoxin + UDP => dUDP + Water + Oxidized thioredoxin | cytoplasm | 1.17.4.1 | AYS44_RS05170 or AYS44_RS04200 | -
SADT: Sulfate Adenylyltransferase | ATP + proton + sulfate => 5-adenylyl sulfate(2-) + Diphosphate | cytoplasm | 2.7.7.4 | 992075.3.1168_11.peg | -
TMDS: Thymidylate Synthase | dUMP + 5,10-Methylenetetrahydrofolate => 7,8-Dihydrofolate + dTMP | cytoplasm | 2.1.1.45 | - | -
DTMPK: DTMP Kinase | ATP + dTMP => ADP + dTDP | cytoplasm | 2.7.4.12, 2.7.4.13, 2.7.4.9 | AYS44_RS00180 or WP_000289046.1 | -
ADK10: adenylate kinase (dTTP) | AMP + dTTP <=> ADP + dTDP | cytoplasm | - | 992075.3.803_17.peg | -
NDPK4: Nucleoside-Diphosphate Kinase (ATP:dTDP) | ATP + dTDP <=> ADP + dTTP | cytoplasm | 2.7.4.6 | AYS44_RS01910 or WP_000813744.1 | -
UMPK: UMP Kinase | ATP + UMP <=> ADP + UDP | cytoplasm | 2.7.4.14, 2.7.4.22, 2.7.4.4 | WP_000811254.1 or AYS44_RS03885 or AYS44_RS02550 or WP_001058030.1 | -
ADSS: Adenylosuccinate Synthase | L-aspartate + GTP + IMP => N6-(1,2-Dicarboxyethyl)-AMP + GDP + 2 proton + hydrogenphosphate | cytoplasm | 6.3.4.4 | 992075.3.455.peg | -
GK1: Guanylate Kinase (GMP:ATP) | ATP + GMP <=> ADP + GDP | cytoplasm | 2.7.4.8 | WP_001058030.1 or AYS44_RS02550 or WP_001058030.1 or AYS44_RS02550 | -
GMPR: GMP Reductase | GMP + 2 proton + Nicotinamide adenine dinucleotide phosphate - reduced => IMP + Nicotinamide adenine dinucleotide phosphate + Ammonium | cytoplasm | 1.7.1.7 | 992075.3.1207.peg | -
IMPD: IMP Dehydrogenase | Water + IMP + Nicotinamide adenine dinucleotide => proton + Nicotinamide adenine dinucleotide - reduced + Xanthosine 5-phosphate | cytoplasm | 1.1.1.205 | 992075.3.1116_19.peg | -
GMPS2: GMP Synthase | ATP + L-glutamine + Water + Xanthosine 5-phosphate => AMP + L-glutamate + GMP + 2 proton + Diphosphate | cytoplasm | 6.3.5.2 | 992075.3.1184_17.peg | -

Genes: AYS44_RS01460, WP_000733540.1, 992075.3.803_17.peg, AYS44_RS03885, WP_000811254.1, WP_000601313.1, AYS44_RS05760, 992075.3.455.peg, AYS44_RS02655, AYS44_RS05210, WP_000523107.1, AYS44_RS02550, WP_001058030.1, AYS44_RS00180, WP_000289046.1, AYS44_RS06815, WP_000725442.1, WP_000187731.1, 992075.3.1207.peg, 992075.3.1184_17.peg, 992075.3.1116_19.peg, AYS44_RS01910, WP_000813744.1, 992075.3.394_16.peg, AYS44_RS04680, AYS44_RS05170, AYS44_RS04200, 992075.3.1168_11.peg